# D-Amino acid metabolism - Chlamydia trachomatis L2c
KEGG pathway cto00470
Organism: Chlamydia trachomatis L2c (Prokaryotes > Bacteria > Chlamydiota > Chlamydia)
Derived from the reference map by orthology, which does not show that the pathway is active here.
Class: Metabolism > Metabolism of other amino acids

## Reactions
  D-Alanine => D-Alanyl-D-alanine. ATP + 2 D-Alanine <=> ADP + Orthophosphate + D-Alanyl-D-alanine (R01150, EC 6.3.2.4). Catalysed by D-alanine-D-alanine ligase: murC (CTL2C_47).
  D-Glutamate => UDP-N-acetylmuramoyl-L-alanyl-D-glutamate. ATP + UDP-N-acetylmuramoyl-L-alanine + D-Glutamate <=> ADP + Orthophosphate + UDP-N-acetylmuramoyl-L-alanyl-D-glutamate (R02783, EC 6.3.2.9). Catalysed by UDP-N-acetylmuramoylalanine--D-glutamate ligase: murD (CTL2C_873).
  LL-2,6-Diaminoheptanedioate <=> meso-2,6-Diaminoheptanedioate (R02735, EC 5.1.1.7). Catalysed by diaminopimelate epimerase: dapF (CTL2C_465).
